RA8 (SystemsBioinformatics/pub-data): superpathway of nicotine biosynthesis
Organism: Pseudomonas putida KT2440
3 reactions and 3 genes.

reaction | equation | compartment | EC | gene rule | PMID
L-ASPARTATE-OXID-RXN: L-aspartate oxidase | L-aspartate + oxygen => hydrogen peroxide + 2-iminosuccinate + H+ | system | 1.4.3.16 | PP_1426 | -
QUINOLINATE-SYNTHA-RXN: quinolinate synthase | glycerone phosphate + 2-iminosuccinate => phosphate + quinolinate + 2 H2O | system | 2.5.1.72 | PP_1231 | -
QUINOPRIBOTRANS-RXN: quinolinate phosphoribosyltransferase (decarboxylating);nicotinate-nucleotide pyrophosphorylase;quinolinate phosphoribosyl transferase (decarboxylating) | 2 H+ + 5-phospho-alpha-D-ribose 1-diphosphate + quinolinate => CO2 + beta-nicotinate D-ribonucleotide + diphosphate | system | 2.4.2.19 | PP_0787 | -